One subsystem of unknown_taxon_SEED_model (freiburgermsu/CommScores), a genome-scale metabolic model of an organism or community that the file does not name: 193 reactions and 584 genes (part 1 of 2).
The model file names no subsystems; reactions are grouped by the subsystem or pathway that their identifiers have in BiGG, VMH, KEGG or MetaCyc, so a group may be only a fragment of its pathway.

- H+ [extracellular] + Fumarate [extracellular] <=> H+ [cytosol] + Fumarate [cytosol]. Transport of dicarboxylates extracellular (EC 2.A.56.-.-), encoded by (EA_S1_assembly.RAST.CDS.2186 or EA_S1_assembly.RAST.CDS.2186_mRNA) or (EA_S1_assembly.RAST.CDS.10 or EA_S1_assembly.RAST.CDS.10_mRNA) or (EA_S1_assembly.RAST.CDS.4525 or EA_S1_assembly.RAST.CDS.4525_mRNA) or (EA_S1_assembly.RAST.CDS.3400 or EA_S1_assembly.RAST.CDS.3400_mRNA).
- H+ [extracellular] + Nitrite [extracellular] <=> H+ [cytosol] + Nitrite [cytosol]. nitrite transport in via proton symport reversible, encoded by EA_S1_assembly.RAST.CDS.1605.
- H2O [cytosol] + ATP [cytosol] + Ornithine [extracellular] => ADP [cytosol] + Phosphate [cytosol] + Ornithine [cytosol] + H+ [cytosol]. ornithine transport via ABC system (EC 3.6.3.21), encoded by (EA_S1_assembly.RAST.CDS.907 or EA_S1_assembly.RAST.CDS.907_mRNA) and (EA_S1_assembly.RAST.CDS.905 or EA_S1_assembly.RAST.CDS.905_mRNA) and (EA_S1_assembly.RAST.CDS.906 or EA_S1_assembly.RAST.CDS.906_mRNA) and (EA_S1_assembly.RAST.CDS.908 or EA_S1_assembly.RAST.CDS.908_mRNA).
- H2O [cytosol] + ATP [cytosol] + Galactose [extracellular] => ADP [cytosol] + Phosphate [cytosol] + H+ [cytosol] + Galactose [cytosol]. D galactose transport via ABC system, encoded by (EA_S1_assembly.RAST.CDS.3739 or EA_S1_assembly.RAST.CDS.3739_mRNA) and (EA_S1_assembly.RAST.CDS.3740 or EA_S1_assembly.RAST.CDS.3740_mRNA) and (EA_S1_assembly.RAST.CDS.3738 or EA_S1_assembly.RAST.CDS.3738_mRNA).
- H+ [extracellular] + Galactose [extracellular] <=> H+ [cytosol] + Galactose [cytosol]. D-galactose transport in via proton symport, encoded by EA_S1_assembly.RAST.CDS.2275 or EA_S1_assembly.RAST.CDS.2275_mRNA.
- H2O [cytosol] + ATP [cytosol] + L-methionine R-oxide [extracellular] => ADP [cytosol] + Phosphate [cytosol] + H+ [cytosol] + L-methionine R-oxide [cytosol]. L-methionine R-oxide transport via ABC system, encoded by (EA_S1_assembly.RAST.CDS.2460 or EA_S1_assembly.RAST.CDS.2460_mRNA or EA_S1_assembly.RAST.CDS.3016 or EA_S1_assembly.RAST.CDS.3016_mRNA or EA_S1_assembly.RAST.CDS.44 or EA_S1_assembly.RAST.CDS.44_mRNA) and (EA_S1_assembly.RAST.CDS.2459 or EA_S1_assembly.RAST.CDS.2459_mRNA or EA_S1_assembly.RAST.CDS.3017 or EA_S1_assembly.RAST.CDS.3017_mRNA or EA_S1_assembly.RAST.CDS.4140 or EA_S1_assembly.RAST.CDS.4140_mRNA or EA_S1_assembly.RAST.CDS.42 or EA_S1_assembly.RAST.CDS.42_mRNA).
- H2O [cytosol] + ATP [cytosol] + Pb [cytosol] => ADP [cytosol] + Phosphate [cytosol] + H+ [cytosol] + Pb [extracellular]. Lead (Pb+2) ABC transporter, encoded by EA_S1_assembly.RAST.CDS.149 or EA_S1_assembly.RAST.CDS.2696 or EA_S1_assembly.RAST.CDS.4196.
- Glycine [extracellular] + H+ [extracellular] <=> Glycine [cytosol] + H+ [cytosol]. glycine transport in/out via proton symport (EC 2.A.3.1.-), encoded by EA_S1_assembly.RAST.CDS.741 or EA_S1_assembly.RAST.CDS.741_mRNA.
- PPi [cytosol] + H+ [cytosol] => PPi [extracellular] + H+ [extracellular]. phosphate ABC transporter permease protein, encoded by EA_S1_assembly.RAST.CDS.3447 or EA_S1_assembly.RAST.CDS.3447_mRNA.
- H+ [extracellular] + Putrescine [extracellular] => H+ [cytosol] + Putrescine [cytosol]. Transport of putrescine extracellular, encoded by EA_S1_assembly.RAST.CDS.774 or EA_S1_assembly.RAST.CDS.774_mRNA.
- Phosphoenolpyruvate [cytosol] + Salicin [extracellular] <=> Pyruvate [cytosol] + Salicin-6P [cytosol]. salicin transport via PEP:Pyr PTS, encoded by EA_S1_assembly.RAST.CDS.370 and EA_S1_assembly.RAST.CDS.370 and (EA_S1_assembly.RAST.CDS.2848 or EA_S1_assembly.RAST.CDS.2848_mRNA).
- Phosphoenolpyruvate [cytosol] + GLUM [extracellular] <=> Pyruvate [cytosol] + D-Glucosamine phosphate [cytosol]. D-glucosamine transport via PEP:Pyr PTS, encoded by EA_S1_assembly.RAST.CDS.2848 or EA_S1_assembly.RAST.CDS.2848_mRNA.
- Phosphoenolpyruvate [cytosol] + D-Fructose [extracellular] <=> Pyruvate [cytosol] + D-fructose-1-phosphate [cytosol]. D-fructose transport via PEP:Pyr PTS, encoded by EA_S1_assembly.RAST.CDS.793 and EA_S1_assembly.RAST.CDS.793 and EA_S1_assembly.RAST.CDS.795 and EA_S1_assembly.RAST.CDS.795 and (EA_S1_assembly.RAST.CDS.2848 or EA_S1_assembly.RAST.CDS.2848_mRNA).
- Phosphoenolpyruvate [cytosol] + D-Mannitol [extracellular] <=> Pyruvate [cytosol] + D-mannitol-1-phosphate [cytosol]. mannitol transport via PEP:Pyr PTS, encoded by (EA_S1_assembly.RAST.CDS.2213 or EA_S1_assembly.RAST.CDS.2213_mRNA) and (EA_S1_assembly.RAST.CDS.2213 or EA_S1_assembly.RAST.CDS.2218 or EA_S1_assembly.RAST.CDS.3333) and (EA_S1_assembly.RAST.CDS.2218 or EA_S1_assembly.RAST.CDS.3333) and (EA_S1_assembly.RAST.CDS.2218 or EA_S1_assembly.RAST.CDS.3333) and (EA_S1_assembly.RAST.CDS.2848 or EA_S1_assembly.RAST.CDS.2848_mRNA).
- Phosphoenolpyruvate [cytosol] + Maltose [extracellular] <=> Pyruvate [cytosol] + maltose-6-phosphate [cytosol]. maltose transport via PEP:Pyr PTS, encoded by (EA_S1_assembly.RAST.CDS.2127 or EA_S1_assembly.RAST.CDS.2127_mRNA) and (EA_S1_assembly.RAST.CDS.15 or EA_S1_assembly.RAST.CDS.2374) and (EA_S1_assembly.RAST.CDS.15 or EA_S1_assembly.RAST.CDS.2374) and (EA_S1_assembly.RAST.CDS.2848 or EA_S1_assembly.RAST.CDS.2848_mRNA).
- Phosphoenolpyruvate [cytosol] + Sucrose [extracellular] <=> Pyruvate [cytosol] + 6-Phosphosucrose [cytosol]. sucrose transport via PEP:Pyr PTS, encoded by EA_S1_assembly.RAST.CDS.2848 or EA_S1_assembly.RAST.CDS.2848_mRNA.
- Phosphoenolpyruvate [cytosol] + Dulcose [extracellular] <=> Pyruvate [cytosol] + Galactitol 1-phosphate [cytosol]. Galactitol transport via PEP:Pyr PTS, encoded by EA_S1_assembly.RAST.CDS.2848 or EA_S1_assembly.RAST.CDS.2848_mRNA.
- Phosphoenolpyruvate [cytosol] + N-Acetyl-D-glucosamine [extracellular] <=> Pyruvate [cytosol] + N-Acetyl-D-glucosamine 6-phosphate [cytosol]. N-Acetyl-D-glucosamine transport via PEP:Pyr PTS, encoded by EA_S1_assembly.RAST.CDS.2848 or EA_S1_assembly.RAST.CDS.2848_mRNA.
- Phosphoenolpyruvate [cytosol] + Ursin [extracellular] <=> Pyruvate [cytosol] + Arbutin-6P [cytosol]. arbutin transport via PEP:Pyr PTS, encoded by EA_S1_assembly.RAST.CDS.370 and EA_S1_assembly.RAST.CDS.370 and (EA_S1_assembly.RAST.CDS.2848 or EA_S1_assembly.RAST.CDS.2848_mRNA).
- Phosphoenolpyruvate [cytosol] + D-Mannose [extracellular] <=> Pyruvate [cytosol] + D-mannose-6-phosphate [cytosol]. D-mannose transport via PEP:Pyr PTS, encoded by EA_S1_assembly.RAST.CDS.618 and (EA_S1_assembly.RAST.CDS.620 or EA_S1_assembly.RAST.CDS.620_mRNA) and (EA_S1_assembly.RAST.CDS.619 or EA_S1_assembly.RAST.CDS.619_mRNA) and EA_S1_assembly.RAST.CDS.620 and EA_S1_assembly.RAST.CDS.618 and EA_S1_assembly.RAST.CDS.619 and (EA_S1_assembly.RAST.CDS.2848 or EA_S1_assembly.RAST.CDS.2848_mRNA).
- Phosphoenolpyruvate [cytosol] + TRHL [extracellular] <=> Pyruvate [cytosol] + Trehalose 6-phosphate [cytosol]. trehalose transport via PEP:Pyr PTS, encoded by EA_S1_assembly.RAST.CDS.1504 and EA_S1_assembly.RAST.CDS.1504 and (EA_S1_assembly.RAST.CDS.2848 or EA_S1_assembly.RAST.CDS.2848_mRNA).
- Phosphoenolpyruvate [cytosol] + CELB [extracellular] <=> Pyruvate [cytosol] + cellobiose 6-phoshate [cytosol]. cellobiose transport via PEP:Pyr PTS, encoded by (EA_S1_assembly.RAST.CDS.3124 or EA_S1_assembly.RAST.CDS.3124_mRNA) and EA_S1_assembly.RAST.CDS.370 and (EA_S1_assembly.RAST.CDS.1151 or EA_S1_assembly.RAST.CDS.1151_mRNA or EA_S1_assembly.RAST.CDS.3123 or EA_S1_assembly.RAST.CDS.3123_mRNA) and EA_S1_assembly.RAST.CDS.370 and (EA_S1_assembly.RAST.CDS.3122 or EA_S1_assembly.RAST.CDS.3547) and EA_S1_assembly.RAST.CDS.3124.
- Phosphoenolpyruvate [cytosol] + Chitobiose [extracellular] <=> Pyruvate [cytosol] + 2-acetamido-2-deoxy-6-O-phosphonato-beta-D-glucopyranosyl-(1->4)-2-acetamido-2-deoxy-D-glucopyranose [cytosol]. transport of chitobiose, encoded by EA_S1_assembly.RAST.CDS.1330 and EA_S1_assembly.RAST.CDS.1332 and (EA_S1_assembly.RAST.CDS.1331 or EA_S1_assembly.RAST.CDS.1331_mRNA) and (EA_S1_assembly.RAST.CDS.1332 or EA_S1_assembly.RAST.CDS.1332_mRNA) and (EA_S1_assembly.RAST.CDS.1330 or EA_S1_assembly.RAST.CDS.1330_mRNA).
- Pyruvate [extracellular] + H+ [extracellular] <=> Pyruvate [cytosol] + H+ [cytosol]. pyruvate reversible transport via proton symport, encoded by unknown gene.
- H2O [cytosol] + ATP [cytosol] + Cd2+ [cytosol] => ADP [cytosol] + Phosphate [cytosol] + H+ [cytosol] + Cd2+ [extracellular]. Cadmium translocating P type ATPase (EC 3.6.3.3, 3.6.3.46, 3.A.3.-.-), encoded by EA_S1_assembly.RAST.CDS.149 or EA_S1_assembly.RAST.CDS.2696 or EA_S1_assembly.RAST.CDS.4196.
- H+ [extracellular] + K+ [extracellular] + Cd2+ [cytosol] <=> H+ [cytosol] + K+ [cytosol] + Cd2+ [extracellular]. cadminum transport out via antiport, encoded by EA_S1_assembly.RAST.CDS.4462 or EA_S1_assembly.RAST.CDS.4462_mRNA.
- H2O [cytosol] + ATP [cytosol] + Glycerol-3-phosphate [extracellular] => ADP [cytosol] + Phosphate [cytosol] + H+ [cytosol] + Glycerol-3-phosphate [cytosol]. ATP phosphohydrolase glycerol 3 phosphate importing (EC 3.6.3.20, 7.6.2.j), encoded by EA_S1_assembly.RAST.CDS.4180 and (EA_S1_assembly.RAST.CDS.4177 or EA_S1_assembly.RAST.CDS.4177_mRNA) and (EA_S1_assembly.RAST.CDS.4178 or EA_S1_assembly.RAST.CDS.4178_mRNA) and (EA_S1_assembly.RAST.CDS.4179 or EA_S1_assembly.RAST.CDS.4179_mRNA).
- H+ [extracellular] + Glycerol-3-phosphate [extracellular] <=> H+ [cytosol] + Glycerol-3-phosphate [cytosol]. glycerol-3-phosphate transport in via proton symport, encoded by EA_S1_assembly.RAST.CDS.4200 or EA_S1_assembly.RAST.CDS.4200_mRNA.
- L-Glutamate [extracellular] + Na+ [extracellular] <=> L-Glutamate [cytosol] + Na+ [cytosol]. Na plus glutamate symport, encoded by EA_S1_assembly.RAST.CDS.4274 or EA_S1_assembly.RAST.CDS.4274_mRNA.
- H2O [cytosol] + ATP [cytosol] + Urea [extracellular] => ADP [cytosol] + Phosphate [cytosol] + H+ [cytosol] + Urea [cytosol]. Urea-ABC transport, encoded by (EA_S1_assembly.RAST.CDS.3366 or EA_S1_assembly.RAST.CDS.3366_mRNA) and (EA_S1_assembly.RAST.CDS.3370 or EA_S1_assembly.RAST.CDS.3370_mRNA) and (EA_S1_assembly.RAST.CDS.3367 or EA_S1_assembly.RAST.CDS.3367_mRNA) and (EA_S1_assembly.RAST.CDS.3369 or EA_S1_assembly.RAST.CDS.3369_mRNA) and (EA_S1_assembly.RAST.CDS.3368 or EA_S1_assembly.RAST.CDS.3368_mRNA).
- Ca2+ [cytosol] + H+ [extracellular] <=> Ca2+ [extracellular] + H+ [cytosol]. calcium transport in/out via proton antiporter (EC 2.A.19.-.-), encoded by (EA_S1_assembly.RAST.CDS.1631 or EA_S1_assembly.RAST.CDS.1631_mRNA) or (EA_S1_assembly.RAST.CDS.1419 or EA_S1_assembly.RAST.CDS.1419_mRNA).
- H2O [cytosol] + ATP [cytosol] + L-Leucine [extracellular] => ADP [cytosol] + Phosphate [cytosol] + H+ [cytosol] + L-Leucine [cytosol]. nonpolar amino acid transporting ATPase (EC 3.6.3.22), encoded by (EA_S1_assembly.RAST.CDS.4184 or EA_S1_assembly.RAST.CDS.4184_mRNA) and (EA_S1_assembly.RAST.CDS.4183 or EA_S1_assembly.RAST.CDS.4183_mRNA) and (EA_S1_assembly.RAST.CDS.4181 or EA_S1_assembly.RAST.CDS.4181_mRNA) and (EA_S1_assembly.RAST.CDS.4182 or EA_S1_assembly.RAST.CDS.4182_mRNA) and (EA_S1_assembly.RAST.CDS.4185 or EA_S1_assembly.RAST.CDS.4185_mRNA).
- H+ [extracellular] + L-Arabinose [extracellular] <=> H+ [cytosol] + L-Arabinose [cytosol]. L-arabinose transport via proton symport, encoded by EA_S1_assembly.RAST.CDS.2275 or EA_S1_assembly.RAST.CDS.2275_mRNA.
- H2O [cytosol] + ATP [cytosol] + Cys-Gly [extracellular] => ADP [cytosol] + Phosphate [cytosol] + H+ [cytosol] + Cys-Gly [cytosol]. oligopeptide transporting ATPase (EC 3.6.3.23, 3.A.1.5.-), encoded by EA_S1_assembly.RAST.CDS.3389 and EA_S1_assembly.RAST.CDS.3388 and EA_S1_assembly.RAST.CDS.3385 and (EA_S1_assembly.RAST.CDS.3387 or EA_S1_assembly.RAST.CDS.4093) and (EA_S1_assembly.RAST.CDS.3386 or EA_S1_assembly.RAST.CDS.3602 or EA_S1_assembly.RAST.CDS.4092).
- H+ [extracellular] + GLCN [extracellular] <=> H+ [cytosol] + GLCN [cytosol]. D gluconate transport via proton symport reversible, encoded by EA_S1_assembly.RAST.CDS.3481 or EA_S1_assembly.RAST.CDS.3481_mRNA.
- NH3 [extracellular] <=> NH3 [cytosol]. Ammonia transport via diffusion, encoded by EA_S1_assembly.RAST.CDS.2647 or EA_S1_assembly.RAST.CDS.2647_mRNA.
- H2O [cytosol] + ATP [cytosol] + Ni2+ [extracellular] => ADP [cytosol] + Phosphate [cytosol] + H+ [cytosol] + Ni2+ [cytosol]. nickel transport via ABC system (EC 3.6.3.24, 7.2.2.i), encoded by (EA_S1_assembly.RAST.CDS.1623 or EA_S1_assembly.RAST.CDS.1623_mRNA or EA_S1_assembly.RAST.CDS.1790 or EA_S1_assembly.RAST.CDS.1790_mRNA or EA_S1_assembly.RAST.CDS.3619 or EA_S1_assembly.RAST.CDS.3619_mRNA or EA_S1_assembly.RAST.CDS.3950 or EA_S1_assembly.RAST.CDS.3950_mRNA or EA_S1_assembly.RAST.CDS.59 or EA_S1_assembly.RAST.CDS.59_mRNA or EA_S1_assembly.RAST.CDS.778 or EA_S1_assembly.RAST.CDS.778_mRNA) and (EA_S1_assembly.RAST.CDS.1622 or EA_S1_assembly.RAST.CDS.1622_mRNA or EA_S1_assembly.RAST.CDS.1791 or EA_S1_assembly.RAST.CDS.1791_mRNA or EA_S1_assembly.RAST.CDS.3603 or EA_S1_assembly.RAST.CDS.3620 or EA_S1_assembly.RAST.CDS.3620_mRNA or EA_S1_assembly.RAST.CDS.3951 or EA_S1_assembly.RAST.CDS.3951_mRNA or EA_S1_assembly.RAST.CDS.58 or EA_S1_assembly.RAST.CDS.58_mRNA or EA_S1_assembly.RAST.CDS.779 or EA_S1_assembly.RAST.CDS.779_mRNA) and (EA_S1_assembly.RAST.CDS.1620 or EA_S1_assembly.RAST.CDS.1620_mRNA or EA_S1_assembly.RAST.CDS.1621 or EA_S1_assembly.RAST.CDS.1621_mRNA or EA_S1_assembly.RAST.CDS.1792 or EA_S1_assembly.RAST.CDS.3603 or EA_S1_assembly.RAST.CDS.3604 or EA_S1_assembly.RAST.CDS.3604_mRNA or EA_S1_assembly.RAST.CDS.3615 or EA_S1_assembly.RAST.CDS.3938 or EA_S1_assembly.RAST.CDS.4094 or EA_S1_assembly.RAST.CDS.57 or EA_S1_assembly.RAST.CDS.57_mRNA or EA_S1_assembly.RAST.CDS.780).
- H2O [cytosol] + ATP [cytosol] + hexanesulfonate [extracellular] => ADP [cytosol] + Phosphate [cytosol] + H+ [cytosol] + hexanesulfonate [cytosol]. hexanesulfonate transport via ABC system, encoded by (EA_S1_assembly.RAST.CDS.3665 or EA_S1_assembly.RAST.CDS.3665_mRNA) and (EA_S1_assembly.RAST.CDS.3666 or EA_S1_assembly.RAST.CDS.3666_mRNA) and (EA_S1_assembly.RAST.CDS.3011 or EA_S1_assembly.RAST.CDS.3011_mRNA) and (EA_S1_assembly.RAST.CDS.3010 or EA_S1_assembly.RAST.CDS.3010_mRNA or EA_S1_assembly.RAST.CDS.3663 or EA_S1_assembly.RAST.CDS.3663_mRNA).
- H+ [extracellular] + K+ [extracellular] <=> H+ [cytosol] + K+ [cytosol]. potassium irreversible transport via proton symporter (EC 2.A.37.-.-), encoded by (EA_S1_assembly.RAST.CDS.3259 or EA_S1_assembly.RAST.CDS.3259_mRNA or EA_S1_assembly.RAST.CDS.4067 or EA_S1_assembly.RAST.CDS.4067_mRNA) or (EA_S1_assembly.RAST.CDS.4146 or EA_S1_assembly.RAST.CDS.4146_mRNA) or (EA_S1_assembly.RAST.CDS.4579 or EA_S1_assembly.RAST.CDS.4579_mRNA).
- H2O [cytosol] + ATP [cytosol] + Phosphate [extracellular] => ADP [cytosol] + 2 Phosphate [cytosol] + H+ [cytosol]. phosphate transporting ATPase (EC 3.6.3.27, 3.A.1.7.-, 7.3.2.1), encoded by ((EA_S1_assembly.RAST.CDS.3278 or EA_S1_assembly.RAST.CDS.3278_mRNA) and (EA_S1_assembly.RAST.CDS.3279 or EA_S1_assembly.RAST.CDS.3279_mRNA) and (EA_S1_assembly.RAST.CDS.3281 or EA_S1_assembly.RAST.CDS.3281_mRNA) and (EA_S1_assembly.RAST.CDS.3280 or EA_S1_assembly.RAST.CDS.3280_mRNA)) or (EA_S1_assembly.RAST.CDS.4428 or EA_S1_assembly.RAST.CDS.4428_mRNA or EA_S1_assembly.RAST.CDS.73 or EA_S1_assembly.RAST.CDS.73_mRNA).
- H2O [cytosol] + ATP [cytosol] + L-Methionine [extracellular] => ADP [cytosol] + Phosphate [cytosol] + L-Methionine [cytosol] + H+ [cytosol]. nonpolar amino acid transporting ATPase (EC 3.6.3.22), encoded by (EA_S1_assembly.RAST.CDS.2461 or EA_S1_assembly.RAST.CDS.3015 or EA_S1_assembly.RAST.CDS.43) and (EA_S1_assembly.RAST.CDS.2460 or EA_S1_assembly.RAST.CDS.2460_mRNA or EA_S1_assembly.RAST.CDS.3016 or EA_S1_assembly.RAST.CDS.3016_mRNA or EA_S1_assembly.RAST.CDS.44 or EA_S1_assembly.RAST.CDS.44_mRNA) and (EA_S1_assembly.RAST.CDS.2459 or EA_S1_assembly.RAST.CDS.2459_mRNA or EA_S1_assembly.RAST.CDS.3017 or EA_S1_assembly.RAST.CDS.3017_mRNA or EA_S1_assembly.RAST.CDS.4140 or EA_S1_assembly.RAST.CDS.4140_mRNA or EA_S1_assembly.RAST.CDS.42 or EA_S1_assembly.RAST.CDS.42_mRNA).
- H+ [extracellular] + Citrate [extracellular] <=> H+ [cytosol] + Citrate [cytosol]. Transport of citrate extracellular (EC 2.A.1.6.-), encoded by EA_S1_assembly.RAST.CDS.2486 or EA_S1_assembly.RAST.CDS.2486_mRNA.
- Succinate [cytosol] + Citrate [extracellular] <=> Succinate [extracellular] + Citrate [cytosol]. Citrate transport via succinate antiport (periplasm), encoded by EA_S1_assembly.RAST.CDS.1059 or EA_S1_assembly.RAST.CDS.1059_mRNA.
- Succinate [extracellular] + H+ [extracellular] <=> Succinate [cytosol] + H+ [cytosol]. Transport of succinate extracellular (EC 2.A.56.-.-), encoded by (EA_S1_assembly.RAST.CDS.2186 or EA_S1_assembly.RAST.CDS.2186_mRNA) or (EA_S1_assembly.RAST.CDS.10 or EA_S1_assembly.RAST.CDS.10_mRNA) or (EA_S1_assembly.RAST.CDS.4525 or EA_S1_assembly.RAST.CDS.4525_mRNA) or (EA_S1_assembly.RAST.CDS.1280 or EA_S1_assembly.RAST.CDS.1280_mRNA) or (EA_S1_assembly.RAST.CDS.3400 or EA_S1_assembly.RAST.CDS.3400_mRNA).
- Succinate [extracellular] + 3 H+ [extracellular] => Succinate [cytosol] + 3 H+ [cytosol]. Succintate transport via proton symport (3 H), encoded by EA_S1_assembly.RAST.CDS.4525 or EA_S1_assembly.RAST.CDS.4525_mRNA.
- fe3 [extracellular] => fe3 [cytosol]. FE3t4, encoded by (EA_S1_assembly.RAST.CDS.1636 or EA_S1_assembly.RAST.CDS.1636_mRNA) and (EA_S1_assembly.RAST.CDS.1635 or EA_S1_assembly.RAST.CDS.1635_mRNA).
- H+ [extracellular] + Palmitate [extracellular] <=> H+ [cytosol] + Palmitate [cytosol]. Hexadecanoate transport via proton symport, encoded by EA_S1_assembly.RAST.CDS.943 or EA_S1_assembly.RAST.CDS.943_mRNA.
- H2O [cytosol] + ATP [cytosol] + L-Histidine [extracellular] => ADP [cytosol] + Phosphate [cytosol] + H+ [cytosol] + L-Histidine [cytosol]. ATP phosphohydrolase polar amino acid importing (EC 3.6.3.21), encoded by (EA_S1_assembly.RAST.CDS.907 or EA_S1_assembly.RAST.CDS.907_mRNA) and (EA_S1_assembly.RAST.CDS.905 or EA_S1_assembly.RAST.CDS.905_mRNA) and (EA_S1_assembly.RAST.CDS.906 or EA_S1_assembly.RAST.CDS.906_mRNA) and (EA_S1_assembly.RAST.CDS.908 or EA_S1_assembly.RAST.CDS.908_mRNA).
- H+ [extracellular] + Deoxycytidine [extracellular] <=> H+ [cytosol] + Deoxycytidine [cytosol]. Transport of deoxycytidine extracellular, encoded by EA_S1_assembly.RAST.CDS.1808 or EA_S1_assembly.RAST.CDS.1808_mRNA or EA_S1_assembly.RAST.CDS.996 or EA_S1_assembly.RAST.CDS.996_mRNA.
- H2O [cytosol] + ATP [cytosol] + ethanesulfonate [extracellular] => ADP [cytosol] + Phosphate [cytosol] + H+ [cytosol] + ethanesulfonate [cytosol]. ethanesulfonate transport via ABC system, encoded by (EA_S1_assembly.RAST.CDS.3665 or EA_S1_assembly.RAST.CDS.3665_mRNA) and (EA_S1_assembly.RAST.CDS.3666 or EA_S1_assembly.RAST.CDS.3666_mRNA) and (EA_S1_assembly.RAST.CDS.3011 or EA_S1_assembly.RAST.CDS.3011_mRNA) and (EA_S1_assembly.RAST.CDS.3010 or EA_S1_assembly.RAST.CDS.3010_mRNA or EA_S1_assembly.RAST.CDS.3663 or EA_S1_assembly.RAST.CDS.3663_mRNA).
- H2O [cytosol] + ATP [cytosol] + Taurine [extracellular] => ADP [cytosol] + Phosphate [cytosol] + H+ [cytosol] + Taurine [cytosol]. ATP phosphohydrolase taurine importing (EC 3.6.3.36, 3.A.1.17.-), encoded by EA_S1_assembly.RAST.CDS.3582 and (EA_S1_assembly.RAST.CDS.3011 or EA_S1_assembly.RAST.CDS.3011_mRNA) and EA_S1_assembly.RAST.CDS.3581 and EA_S1_assembly.RAST.CDS.3580.
- H+ [extracellular] + 2-keto-3-deoxygluconate [extracellular] <=> H+ [cytosol] + 2-keto-3-deoxygluconate [cytosol]. 2-dehydro-3-deoxy-D-gluconate transport via proton symport, reversible, encoded by EA_S1_assembly.RAST.CDS.394 or EA_S1_assembly.RAST.CDS.394_mRNA.
- H+ [extracellular] + D-Serine [extracellular] <=> H+ [cytosol] + D-Serine [cytosol]. D serine transport via proton symport (EC 2.A.3.1.-), encoded by EA_S1_assembly.RAST.CDS.741 or EA_S1_assembly.RAST.CDS.741_mRNA.
- H2O [cytosol] + ATP [cytosol] + Spermidine [extracellular] => ADP [cytosol] + Phosphate [cytosol] + H+ [cytosol] + Spermidine [cytosol]. spermidine transport via ABC system (EC 3.6.3.31), encoded by (EA_S1_assembly.RAST.CDS.1683 or EA_S1_assembly.RAST.CDS.1683_mRNA) and (EA_S1_assembly.RAST.CDS.1684 or EA_S1_assembly.RAST.CDS.1684_mRNA) and (EA_S1_assembly.RAST.CDS.1682 or EA_S1_assembly.RAST.CDS.1682_mRNA).
- L-Serine [extracellular] + H+ [extracellular] <=> L-Serine [cytosol] + H+ [cytosol]. SERt2 (EC 2.A.42.-.-), encoded by (EA_S1_assembly.RAST.CDS.741 or EA_S1_assembly.RAST.CDS.741_mRNA) or (EA_S1_assembly.RAST.CDS.1325 or EA_S1_assembly.RAST.CDS.1325_mRNA).
- H+ [extracellular] + Xylose [extracellular] <=> H+ [cytosol] + Xylose [cytosol]. D-xylose transport in via proton symport, encoded by EA_S1_assembly.RAST.CDS.2275 or EA_S1_assembly.RAST.CDS.2275_mRNA.
- Acetate [extracellular] + H+ [extracellular] <=> Acetate [cytosol] + H+ [cytosol]. acetate reversible transport via proton symport (EC 2.A.1.13.-), encoded by EA_S1_assembly.RAST.CDS.1280 or EA_S1_assembly.RAST.CDS.1280_mRNA.
- Acetate [extracellular] + Na+ [extracellular] <=> Acetate [cytosol] + Na+ [cytosol]. Na+/Acetate symport (periplasm), encoded by EA_S1_assembly.RAST.CDS.4512 or EA_S1_assembly.RAST.CDS.4512_mRNA.
- H2O [cytosol] + ATP [cytosol] + Ferrichrome [extracellular] => ADP [cytosol] + Phosphate [cytosol] + H+ [cytosol] + Ferrichrome [cytosol]. ferrichrome transport via ABC system, encoded by (EA_S1_assembly.RAST.CDS.1164 or EA_S1_assembly.RAST.CDS.1164_mRNA or EA_S1_assembly.RAST.CDS.766 or EA_S1_assembly.RAST.CDS.766_mRNA) and (EA_S1_assembly.RAST.CDS.1166 or EA_S1_assembly.RAST.CDS.1166_mRNA) and (EA_S1_assembly.RAST.CDS.1165 or EA_S1_assembly.RAST.CDS.1165_mRNA).
- H2O [cytosol] + ATP [cytosol] + D-Methionine [extracellular] => ADP [cytosol] + Phosphate [cytosol] + H+ [cytosol] + D-Methionine [cytosol]. D methionine transport via ABC system (EC 7.4.2.j), encoded by (EA_S1_assembly.RAST.CDS.2460 or EA_S1_assembly.RAST.CDS.2460_mRNA or EA_S1_assembly.RAST.CDS.3016 or EA_S1_assembly.RAST.CDS.3016_mRNA or EA_S1_assembly.RAST.CDS.44 or EA_S1_assembly.RAST.CDS.44_mRNA) and (EA_S1_assembly.RAST.CDS.2459 or EA_S1_assembly.RAST.CDS.2459_mRNA or EA_S1_assembly.RAST.CDS.3017 or EA_S1_assembly.RAST.CDS.3017_mRNA or EA_S1_assembly.RAST.CDS.4140 or EA_S1_assembly.RAST.CDS.4140_mRNA or EA_S1_assembly.RAST.CDS.42 or EA_S1_assembly.RAST.CDS.42_mRNA).
- L-Aspartate [extracellular] + 3 H+ [extracellular] <=> L-Aspartate [cytosol] + 3 H+ [cytosol]. L-asparate transport via proton symport (3 H), encoded by EA_S1_assembly.RAST.CDS.4525 or EA_S1_assembly.RAST.CDS.4525_mRNA.
- L-Alanine [extracellular] + H+ [extracellular] <=> L-Alanine [cytosol] + H+ [cytosol]. L-alanine transport in via proton symport, encoded by EA_S1_assembly.RAST.CDS.1285 or EA_S1_assembly.RAST.CDS.1285_mRNA.
- L-Alanine [extracellular] + Na+ [extracellular] <=> L-Alanine [cytosol] + Na+ [cytosol]. Alanine Sodium symporter, encoded by EA_S1_assembly.RAST.CDS.1285 or EA_S1_assembly.RAST.CDS.1285_mRNA.
- H2O [cytosol] + ATP [cytosol] + Gly-Cys [extracellular] => ADP [cytosol] + Phosphate [cytosol] + H+ [cytosol] + Gly-Cys [cytosol]. Gly-Cys ABC transporters (EC 3.A.1.5.-), encoded by (EA_S1_assembly.RAST.CDS.3861 or EA_S1_assembly.RAST.CDS.447) and (EA_S1_assembly.RAST.CDS.3860 or EA_S1_assembly.RAST.CDS.446 or EA_S1_assembly.RAST.CDS.56).
- H2O [cytosol] + ATP [cytosol] + Putrescine [extracellular] => ADP [cytosol] + Phosphate [cytosol] + H+ [cytosol] + Putrescine [cytosol]. putrescine transport via ABC system (EC 3.6.3.31), encoded by (EA_S1_assembly.RAST.CDS.1684 or EA_S1_assembly.RAST.CDS.1684_mRNA) and (EA_S1_assembly.RAST.CDS.1683 or EA_S1_assembly.RAST.CDS.1683_mRNA) and (EA_S1_assembly.RAST.CDS.1682 or EA_S1_assembly.RAST.CDS.1682_mRNA) and (EA_S1_assembly.RAST.CDS.1685 or EA_S1_assembly.RAST.CDS.1685_mRNA).
- H+ [extracellular] + Glucuronate [extracellular] <=> H+ [cytosol] + Glucuronate [cytosol]. D glucuronate transport via proton symport reversible (EC 2.A.1.14.-), encoded by EA_S1_assembly.RAST.CDS.1369 or EA_S1_assembly.RAST.CDS.1369_mRNA or EA_S1_assembly.RAST.CDS.3114 or EA_S1_assembly.RAST.CDS.3114_mRNA.
- H+ [extracellular] + XAN [extracellular] <=> H+ [cytosol] + XAN [cytosol]. Xanthine ion-coupled transport (EC 2.A.40.-.-), encoded by EA_S1_assembly.RAST.CDS.4273 or EA_S1_assembly.RAST.CDS.4273.
- NADH [cytosol] + 4.5 H+ [cytosol] + Ubiquinone-8 [cytosol] => NAD [cytosol] + 3.5 H+ [extracellular] + Ubiquinol-8 [cytosol]. NADH dehydrogenase (ubiquinone-8 & 3.5 protons) (EC 1.6.5.3), encoded by (EA_S1_assembly.RAST.CDS.880 or EA_S1_assembly.RAST.CDS.880_mRNA) and (EA_S1_assembly.RAST.CDS.869 or EA_S1_assembly.RAST.CDS.869_mRNA) and EA_S1_assembly.RAST.CDS.879 and (EA_S1_assembly.RAST.CDS.874 or EA_S1_assembly.RAST.CDS.874_mRNA) and (EA_S1_assembly.RAST.CDS.872 or EA_S1_assembly.RAST.CDS.872_mRNA) and (EA_S1_assembly.RAST.CDS.881 or EA_S1_assembly.RAST.CDS.881_mRNA) and (EA_S1_assembly.RAST.CDS.875 or EA_S1_assembly.RAST.CDS.875_mRNA) and EA_S1_assembly.RAST.CDS.879 and (EA_S1_assembly.RAST.CDS.871 or EA_S1_assembly.RAST.CDS.871_mRNA) and (EA_S1_assembly.RAST.CDS.877 or EA_S1_assembly.RAST.CDS.877_mRNA) and (EA_S1_assembly.RAST.CDS.873 or EA_S1_assembly.RAST.CDS.873_mRNA) and (EA_S1_assembly.RAST.CDS.878 or EA_S1_assembly.RAST.CDS.878_mRNA) and (EA_S1_assembly.RAST.CDS.876 or EA_S1_assembly.RAST.CDS.876_mRNA) and (EA_S1_assembly.RAST.CDS.870 or EA_S1_assembly.RAST.CDS.870_mRNA).
- H+ [extracellular] + L-Asparagine [extracellular] <=> H+ [cytosol] + L-Asparagine [cytosol]. L-asparagine transport in via proton symport, encoded by EA_S1_assembly.RAST.CDS.1800 or EA_S1_assembly.RAST.CDS.1800_mRNA.
- H+ [extracellular] + Allantoin [extracellular] <=> H+ [cytosol] + Allantoin [cytosol]. allantoin transport in via proton symport, encoded by EA_S1_assembly.RAST.CDS.2019 or EA_S1_assembly.RAST.CDS.2019_mRNA or EA_S1_assembly.RAST.CDS.2889 or EA_S1_assembly.RAST.CDS.2889_mRNA or EA_S1_assembly.RAST.CDS.2998 or EA_S1_assembly.RAST.CDS.2998_mRNA.
- H2O [cytosol] + ATP [cytosol] + Amylotriose [extracellular] => ADP [cytosol] + Phosphate [cytosol] + H+ [cytosol] + Amylotriose [cytosol]. ATP phosphohydrolase disaccharide importing (EC 3.6.3.18), encoded by (EA_S1_assembly.RAST.CDS.2127 or EA_S1_assembly.RAST.CDS.2127_mRNA) and (EA_S1_assembly.RAST.CDS.2126 or EA_S1_assembly.RAST.CDS.2126_mRNA).
- H+ [extracellular] + D-Galacturonate [extracellular] <=> H+ [cytosol] + D-Galacturonate [cytosol]. D galacturonate transport via proton symport reversible (EC 2.A.1.14.-), encoded by EA_S1_assembly.RAST.CDS.1369 or EA_S1_assembly.RAST.CDS.1369_mRNA or EA_S1_assembly.RAST.CDS.3114 or EA_S1_assembly.RAST.CDS.3114_mRNA.
- H2O [cytosol] + ATP [cytosol] + Heme [extracellular] => ADP [cytosol] + Phosphate [cytosol] + Heme [cytosol] + H+ [cytosol]. Heme transport via ABC system, encoded by ((EA_S1_assembly.RAST.CDS.952 or EA_S1_assembly.RAST.CDS.952_mRNA) and (EA_S1_assembly.RAST.CDS.950 or EA_S1_assembly.RAST.CDS.950_mRNA) and (EA_S1_assembly.RAST.CDS.953 or EA_S1_assembly.RAST.CDS.953_mRNA)) or (EA_S1_assembly.RAST.CDS.951 or EA_S1_assembly.RAST.CDS.951_mRNA).
- H+ [extracellular] + D-Alanine [extracellular] <=> H+ [cytosol] + D-Alanine [cytosol]. D alanine transport via proton symport (EC 2.A.3.1.-), encoded by (EA_S1_assembly.RAST.CDS.1285 or EA_S1_assembly.RAST.CDS.1285_mRNA) or (EA_S1_assembly.RAST.CDS.741 or EA_S1_assembly.RAST.CDS.741_mRNA).
- H+ [extracellular] + Cytosine [extracellular] <=> H+ [cytosol] + Cytosine [cytosol]. cytosine transport in via proton symport, encoded by EA_S1_assembly.RAST.CDS.2019 or EA_S1_assembly.RAST.CDS.2019_mRNA or EA_S1_assembly.RAST.CDS.2889 or EA_S1_assembly.RAST.CDS.2889_mRNA or EA_S1_assembly.RAST.CDS.2998 or EA_S1_assembly.RAST.CDS.2998_mRNA.
- H2O [cytosol] + ATP [cytosol] + L-Aspartate [extracellular] => ADP [cytosol] + Phosphate [cytosol] + L-Aspartate [cytosol] + H+ [cytosol]. ATP phosphohydrolase polar amino acid importing (EC 3.6.3.21), encoded by (EA_S1_assembly.RAST.CDS.3182 or EA_S1_assembly.RAST.CDS.3182_mRNA) and (EA_S1_assembly.RAST.CDS.3185 or EA_S1_assembly.RAST.CDS.3185_mRNA) and (EA_S1_assembly.RAST.CDS.3183 or EA_S1_assembly.RAST.CDS.3183_mRNA) and (EA_S1_assembly.RAST.CDS.2032 or EA_S1_assembly.RAST.CDS.2032_mRNA or EA_S1_assembly.RAST.CDS.3184 or EA_S1_assembly.RAST.CDS.3184_mRNA).
- L-Malate [extracellular] + Na+ [extracellular] <=> L-Malate [cytosol] + Na+ [cytosol]. Na+/malate symporter, encoded by EA_S1_assembly.RAST.CDS.2347 or EA_S1_assembly.RAST.CDS.2347_mRNA.
- H+ [extracellular] + L-Malate [extracellular] <=> H+ [cytosol] + L-Malate [cytosol]. Maltose permease MAL31 (EC 2.A.56.-.-), encoded by (EA_S1_assembly.RAST.CDS.2347 or EA_S1_assembly.RAST.CDS.2347_mRNA) or (EA_S1_assembly.RAST.CDS.2486 or EA_S1_assembly.RAST.CDS.2486_mRNA) or (EA_S1_assembly.RAST.CDS.4525 or EA_S1_assembly.RAST.CDS.4525_mRNA).
- H+ [extracellular] + Thiamin [extracellular] <=> H+ [cytosol] + Thiamin [cytosol]. Thiamine transporter, encoded by EA_S1_assembly.RAST.CDS.2019 or EA_S1_assembly.RAST.CDS.2019_mRNA or EA_S1_assembly.RAST.CDS.2889 or EA_S1_assembly.RAST.CDS.2889_mRNA or EA_S1_assembly.RAST.CDS.2998 or EA_S1_assembly.RAST.CDS.2998_mRNA.
- H2O [cytosol] + ATP [cytosol] + Thyminose [extracellular] => ADP [cytosol] + Phosphate [cytosol] + H+ [cytosol] + Thyminose [cytosol]. monosaccharide transporting ATPase (EC 3.6.3.17), encoded by EA_S1_assembly.RAST.CDS.3023 or EA_S1_assembly.RAST.CDS.3023_mRNA.
- H2O [cytosol] + ATP [cytosol] + Maltose [extracellular] => ADP [cytosol] + Phosphate [cytosol] + H+ [cytosol] + Maltose [cytosol]. Maltose-ABC transport (EC 3.6.3.18, 3.6.3.19, 3.A.1.1.-), encoded by ((EA_S1_assembly.RAST.CDS.2127 or EA_S1_assembly.RAST.CDS.2127_mRNA) and (EA_S1_assembly.RAST.CDS.2126 or EA_S1_assembly.RAST.CDS.2126_mRNA)) or ((EA_S1_assembly.RAST.CDS.2124 or EA_S1_assembly.RAST.CDS.2124_mRNA) and (EA_S1_assembly.RAST.CDS.2125 or EA_S1_assembly.RAST.CDS.2125_mRNA) and (EA_S1_assembly.RAST.CDS.2123 or EA_S1_assembly.RAST.CDS.2123_mRNA)) or ((EA_S1_assembly.RAST.CDS.2062 or EA_S1_assembly.RAST.CDS.2062_mRNA or EA_S1_assembly.RAST.CDS.2329 or EA_S1_assembly.RAST.CDS.2329_mRNA or EA_S1_assembly.RAST.CDS.65 or EA_S1_assembly.RAST.CDS.65_mRNA or EA_S1_assembly.RAST.CDS.71 or EA_S1_assembly.RAST.CDS.763) and (EA_S1_assembly.RAST.CDS.2063 or EA_S1_assembly.RAST.CDS.2063_mRNA or EA_S1_assembly.RAST.CDS.71 or EA_S1_assembly.RAST.CDS.763)).
- H2O [cytosol] + ATP [cytosol] + L-Glutamate [extracellular] => ADP [cytosol] + Phosphate [cytosol] + L-Glutamate [cytosol] + H+ [cytosol]. ATP phosphohydrolase polar amino acid importing (EC 3.6.3.21), encoded by (EA_S1_assembly.RAST.CDS.3185 or EA_S1_assembly.RAST.CDS.3185_mRNA) and (EA_S1_assembly.RAST.CDS.3182 or EA_S1_assembly.RAST.CDS.3182_mRNA) and (EA_S1_assembly.RAST.CDS.2032 or EA_S1_assembly.RAST.CDS.2032_mRNA or EA_S1_assembly.RAST.CDS.3184 or EA_S1_assembly.RAST.CDS.3184_mRNA) and (EA_S1_assembly.RAST.CDS.3183 or EA_S1_assembly.RAST.CDS.3183_mRNA).
- H2O [cytosol] + ATP [cytosol] + Isethionate [extracellular] => ADP [cytosol] + Phosphate [cytosol] + H+ [cytosol] + Isethionate [cytosol]. Isethionate transport via ABC system, encoded by (EA_S1_assembly.RAST.CDS.3665 or EA_S1_assembly.RAST.CDS.3665_mRNA) and (EA_S1_assembly.RAST.CDS.3666 or EA_S1_assembly.RAST.CDS.3666_mRNA) and (EA_S1_assembly.RAST.CDS.3011 or EA_S1_assembly.RAST.CDS.3011_mRNA) and (EA_S1_assembly.RAST.CDS.3010 or EA_S1_assembly.RAST.CDS.3010_mRNA or EA_S1_assembly.RAST.CDS.3663 or EA_S1_assembly.RAST.CDS.3663_mRNA).
- H2O [cytosol] + ATP [cytosol] + butanesulfonate [extracellular] => ADP [cytosol] + Phosphate [cytosol] + H+ [cytosol] + butanesulfonate [cytosol]. butanesulfonate transport via ABC system, encoded by (EA_S1_assembly.RAST.CDS.3011 or EA_S1_assembly.RAST.CDS.3011_mRNA) or (EA_S1_assembly.RAST.CDS.3665 or EA_S1_assembly.RAST.CDS.3665_mRNA) or (EA_S1_assembly.RAST.CDS.3666 or EA_S1_assembly.RAST.CDS.3666_mRNA) or (EA_S1_assembly.RAST.CDS.3010 or EA_S1_assembly.RAST.CDS.3010_mRNA or EA_S1_assembly.RAST.CDS.3663 or EA_S1_assembly.RAST.CDS.3663_mRNA).
- H2O [cytosol] + ATP [cytosol] + BET [extracellular] => ADP [cytosol] + Phosphate [cytosol] + H+ [cytosol] + BET [cytosol]. Glycine betaine transport via ABC system (EC 3.A.1.12.-), encoded by (EA_S1_assembly.RAST.CDS.4385 or EA_S1_assembly.RAST.CDS.4385_mRNA) and EA_S1_assembly.RAST.CDS.2481 and (EA_S1_assembly.RAST.CDS.4384 or EA_S1_assembly.RAST.CDS.4384_mRNA) and (EA_S1_assembly.RAST.CDS.4386 or EA_S1_assembly.RAST.CDS.4386_mRNA) and (EA_S1_assembly.RAST.CDS.165 or EA_S1_assembly.RAST.CDS.2479 or EA_S1_assembly.RAST.CDS.2480) and (EA_S1_assembly.RAST.CDS.162 or EA_S1_assembly.RAST.CDS.2482) and (EA_S1_assembly.RAST.CDS.4383 or EA_S1_assembly.RAST.CDS.4383_mRNA).
- H+ [extracellular] + BET [extracellular] <=> H+ [cytosol] + BET [cytosol]. Glycine betaine transport via proton symport reversible (EC 2.A.1.6.-), encoded by EA_S1_assembly.RAST.CDS.1281 or EA_S1_assembly.RAST.CDS.1281_mRNA or EA_S1_assembly.RAST.CDS.725 or EA_S1_assembly.RAST.CDS.725_mRNA.

Subsystem: Transport